Cardiolipin Biosynthesis CL(14:0/a-15:0/i-19:0/i-24:0) (SMP0277068)

Organism: Mus musculus
Category: Metabolite Pathway / Metabolic

Description:
Cardiolipin (CL) is an important component of the inner mitochondrial membrane where it constitutes about 20% of the total lipid composition. It is essential for the optimal function of numerous enzymes that are involved in mitochondrial energy metabolism (Wikipedia). Cardiolipin biosynthesis occurs mainly in the mitochondria, but there also exists an alternative synthesis route for CDP-diacylglycerol that takes place in the endoplasmic reticulum. This second route may supplement this pathway. All membrane-localized enzymes are coloured dark green in the image. First, dihydroxyacetone phosphate (or glycerone phosphate) from glycolysis is used by the cytosolic enzyme glycerol-3-phosphate dehydrogenase [NAD(+)] to synthesize sn-glycerol 3-phosphate. Second, the mitochondrial outer membrane enzyme glycerol-3-phosphate acyltransferase esterifies an acyl-group to the sn-1 position of sn-glycerol 3-phosphate to form 1-acyl-sn-glycerol 3-phosphate (lysophosphatidic acid or LPA). Third, the enzyme 1-acyl-sn-glycerol-3-phosphate acyltransferase converts LPA into phosphatidic acid (PA or 1,2-diacyl-sn-glycerol 3-phosphate) by esterifying an acyl-group to the sn-2 position of the glycerol backbone. PA is then transferred to the inner mitochondrial membrane to continue cardiolipin synthesis. Fourth, magnesium-dependent phosphatidate cytidylyltransferase catalyzes the conversion of PA into CDP-diacylglycerol. Fifth, CDP-diacylglycerol--glycerol-3-phosphate 3-phosphatidyltransferase synthesizes phosphatidylglycerophosphate (PGP). Sixth, phosphatidylglycerophosphatase and protein-tyrosine phosphatase dephosphorylates PGP to form phosphatidylglycerol (PG). Last, cardiolipin synthase catalyzes the synthesis of cardiolipin by transferring a phosphatidyl group from a second CDP-diacylglycerol to PG. It requires a divalent metal cation cofactor.

References:
PMID 3027100, PMID 3755721, PMID 3015943, PMID 1721057, PMID 16682971, PMID 16141072